Transport, extracellular in Homo sapiens (part 1 of 11)
Subsystem of refData_noConstraints (opencobra/cobratoolbox), a genome-scale metabolic model of Homo sapiens. It holds 1550 reactions and 255 genes.

- H2O [cytosol] + 1-methylnicotinamide [cytosol] + ATP [cytosol] -> 1-methylnicotinamide [extracellular space] + ADP [cytosol] + H+ [cytosol] + phosphate [cytosol]. N1-Methylnicotinamide transport, no gene assigned. IT based on information in Bender, 2003, 2nd Ed., Nutritional Biochemistry of the Vitamins, p. 206
- 24R,25-Dihyoxyvitamin D2 [cytosol] -> 24R,25-Dihyoxyvitamin D2 [extracellular space]. 24,25-Dihydroxyvitamin D2 transport from cytoplasm, no gene assigned.
- (24R)-24,25-dihydroxycalciol [cytosol] -> (24R)-24,25-dihydroxycalciol [extracellular space]. 24,25-Dihydroxyvitamin D3 transport from cytoplasm, no gene assigned.
- 2-hydroxy-4-nitrophenolate [extracellular space] <-> 2-hydroxy-4-nitrophenolate [cytosol]. xenobiotic transport, no gene assigned. unknown mechanism, related cyp P450 metabolism reactions NJ. Steriods transported by free diffusion
- 2-methylcitrate(3-) [cytosol] <-> 2-methylcitrate(3-) [extracellular space]. 2-methylcitrate transport via diffusion, no gene assigned. PMID 426765.
- 3,4-Dihydroxyphenylethyleneglycol [cytosol] <-> 3,4-Dihydroxyphenylethyleneglycol [extracellular space]. 3,4-Dihydroxyphenylethyleneglycol transport (diffusion), no gene assigned. PMID 7473774.
- L-dopa [extracellular space] <-> L-dopa [cytosol]. 3,4-Dihydroxy-L-phenylalanine transport, encoded by SLC16A10. PMID 11827462.
- (S)-3-aminoisobutyric acid [cytosol] -> (S)-3-aminoisobutyric acid [extracellular space]. 3-amino-isobutyrate transport, no gene assigned.
- 3-Methylimidazoleacetic acid [cytosol] <-> 3-Methylimidazoleacetic acid [extracellular space]. 3MLDA extracellular transport via diffusion, no gene assigned. PMID 11411609.
- 4 hydroxy debrisoquine [extracellular space] <-> 4 hydroxy debrisoquine [cytosol]. xenobiotic transport, no gene assigned. unknown mechanism, related cyp P450 metabolism reactions NJ
- 4-methylpentanal [cytosol] <-> 4-methylpentanal [extracellular space]. 4-methylpentanal transport, no gene assigned. PMID 8428987.
- 4 hydroxy tolbutamide [extracellular space] <-> 4 hydroxy tolbutamide [cytosol]. xenobiotic transport, no gene assigned. unknown mechanism, related cyp P450 metabolism reactions NJ
- 4-Nitrophenyl sulfate [extracellular space] <-> 4-Nitrophenyl sulfate [cytosol]. xenobiotic transport, no gene assigned. PMID 9344226. unknown mechanism, related cyp P450 metabolism reactions NJ. Biochemical, Rat
- 4-nitrophenolate [extracellular space] <-> 4-nitrophenolate [cytosol]. xenobiotic transport, no gene assigned. PMID 8385949, 9219629. unknown mechanism, related cyp P450 metabolism reactions NJ. Physiological, Rat
- H2O [cytosol] + ATP [cytosol] + 4-pyridoxate [cytosol] -> ADP [cytosol] + H+ [cytosol] + phosphate [cytosol] + 4-pyridoxate [extracellular space]. 4-Pyridoxal secretion, no gene assigned. PMID 6380540. IT Reaction correct??? (active transport)
- H2O [cytosol] + ATP [cytosol] + 5alpha-Dihydrotestosterone glucuronide [cytosol] -> ADP [cytosol] + H+ [cytosol] + phosphate [cytosol] + 5alpha-Dihydrotestosterone glucuronide [extracellular space]. glucuronidated compound transport, encoded by ABCC1. presumed MDR transporter NJ. Physiological
- 5alpha-Dihydrotestosterone sulfate [cytosol] <-> 5alpha-Dihydrotestosterone sulfate [extracellular space]. sulfonated testosterone transport, no gene assigned. unknown mechanism - presumed excretion of sulfonated testosterone NJ
- 17beta-hydroxy-5alpha-androstan-3-one [extracellular space] <-> 17beta-hydroxy-5alpha-androstan-3-one [cytosol]. 5 alpha dihydrotesterone transport, no gene assigned. PMID 12770731. specific mechanism not known, proton dependence for trans-mit transport has been suggested, however directionality and stoichiometry has not yet been elucidated. see PMID: 12770731 and others NJ
- H2O [cytosol] + 5-formyltetrahydrofolate(2-) [extracellular space] <-> 5-formyltetrahydrofolate(2-) [cytosol] + H2O [extracellular space]. 5-formyltetrahydrofolate transport via anion exchange, encoded by (SLC19A1) or (SLC19A1). PMID 11375437, 14770311.
- 5 hydroxy omeprazole [extracellular space] <-> 5 hydroxy omeprazole [cytosol]. xenobiotic transport, no gene assigned. unknown mechanism, related cyp P450 metabolism reactions NJ
- H2O [cytosol] + ATP [cytosol] + 5-hydroxy-L-tryptophan [cytosol] -> ADP [cytosol] + H+ [cytosol] + phosphate [cytosol] + 5-hydroxy-L-tryptophan [extracellular space]. 5-hydroxy-L-tryptophan secretion via secretory vesicle (ATP driven), encoded by (SLC18A1) or (SLC18A2). PMID 12827358, 15383652. SAB This reaction represents the ATP driven secretion of 5htrp from the cell.  It leaves out the vesicle because that is not a compartment.  ATP:H ratio is assumed as 1:3 for vacuolar ATPase and substrate:h ratio is 1:2.  This gives a 3:2 ratio for substrate:ATP
- 6 beta hydroxy testosterone [cytosol] <-> 6 beta hydroxy testosterone [extracellular space]. hydroxylated testosterone transport, no gene assigned. unknown mechanism, inactivated testosterone needs to be exported NJ
- L-arabinitol [cytosol] -> L-arabinitol [extracellular space]. L-arabinitol transport via passive diffusion, no gene assigned. PMID 15234337.
- acetaldehyde [extracellular space] <-> acetaldehyde [cytosol]. acetaldehyde reversible transport, no gene assigned.
- Acetyl-CoA [cytosol] <-> Acetyl-CoA [Golgi apparatus]. acetyl-coa transport, encoded by SLC33A1. PMID 12739170. transport between cytosol and Golgi/ER presumed presumed facilitated transport, but unknown co-substrates, see PMID: 12739170, Hirabayashi et al NJ
- H+ [extracellular space] + Acetone [extracellular space] <-> H+ [cytosol] + Acetone [cytosol]. acetone transport via proton symport, encoded by (SLC16A1) or (SLC16A3) or (SLC16A7). PMID 10510291, 11101640, 12739169, 7835905, 8476015, 9425115, 9508842, 9649795, 9786900, 9824713.
- Type IIIA glycolipid [extracellular space] <-> Type IIIA glycolipid [cytosol]. blood group intracellular transport, no gene assigned. unknown mechanism, however these blood groups need to make it to the extracellular surface of cells NJ
- Type IIIAb [extracellular space] <-> Type IIIAb [cytosol]. blood group intracellular transport, no gene assigned. unknown mechanism, however these blood groups need to make it to the extracellular surface of cells NJ
- sialyl (1,3) sialyl (2,6) galactosylgloboside [cytosol] <-> sialyl (1,3) sialyl (2,6) galactosylgloboside [extracellular space]. acn13acngalgbside hs transport, no gene assigned. PMID 8206147. unknown mechanism for transport - intracellular transport occurs, most details are unknown - see for example Varki glycobiology text or numerous reviews (PMID: 8206147) - extracellular transport is also made available since metabolites can get to outer plasma membrane NJ
- sialyl (2,3) sialyl (2,6) galactosylgloboside [cytosol] <-> sialyl (2,3) sialyl (2,6) galactosylgloboside [extracellular space]. acn23acngalgbside transport, no gene assigned. PMID 8206147. unknown mechanism for transport - intracellular transport occurs, most details are unknown - see for example Varki glycobiology text or numerous reviews (PMID: 8206147) - extracellular transport is also made available since metabolites can get to outer plasma membrane NJ
- 3',8'-LD1 [extracellular space] <-> 3',8'-LD1 [cytosol]. blood group intracellular transport, no gene assigned. unknown mechanism, however these blood groups need to make it to the extracellular surface of cells NJ
- disialyl galactosylgloboside [cytosol] <-> disialyl galactosylgloboside [extracellular space]. acnacngalgbside hs transport, no gene assigned. PMID 8206147. unknown mechanism for transport - intracellular transport occurs, most details are unknown - see for example Varki glycobiology text or numerous reviews (PMID: 8206147) - extracellular transport is also made available since metabolites can get to outer plasma membrane NJ
- VI3NeuAc-nLc6Cer [extracellular space] <-> VI3NeuAc-nLc6Cer [cytosol]. blood group intracellular transport, no gene assigned. unknown mechanism, however these blood groups need to make it to the extracellular surface of cells NJ
- Adenine [extracellular space] <-> Adenine [cytosol]. adenine reversible transport, cytosol, encoded by SLC29A2. PMID 12006583, 12838422.
- Adenosine [extracellular space] <-> Adenosine [cytosol]. adenosine facilated transport in cytosol, encoded by (SLC29A2) or (SLC29A1). PMID 10722669, 12838422.
- Sodium [extracellular space] + Adenosine [extracellular space] -> Sodium [cytosol] + Adenosine [cytosol]. adenosine transport (Na/Adn cotransport), encoded by (SLC28A1) or (SLC28A1) or (SLC28A3) or (SLC28A2). PMID 12856181.
- ADPribose [extracellular space] -> ADPribose [cytosol]. ADPribose transport, encoded by CD38. PMID 8394137.
- H2O [cytosol] + ATP [cytosol] + Adrenaline [cytosol] -> ADP [cytosol] + H+ [cytosol] + phosphate [cytosol] + Adrenaline [extracellular space]. Adrenaline secretion via secretory vesicle (ATP driven), encoded by (SLC18A1) or (SLC18A2). PMID 12827358, 15383652. SAB This reaction represents the ATP driven secretion of adrnl from the cell.  It leaves out the vesicle because that is not a compartment.  ATP:H ratio is assumed as 1:3 for vacuolar ATPase and substrate:h ratio is 1:2.  This gives a 3:2 ratio for substrate:ATP
- aflatoxin B1 [extracellular space] <-> aflatoxin B1 [cytosol]. xenobiotic transport, no gene assigned. unknown mechanism, related cyp P450 metabolism reactions NJ
- H2O [cytosol] + ATP [cytosol] + 3alpha-hydroxy-5beta-androstan-17-one 3-glucosiduronic acid [cytosol] -> ADP [cytosol] + H+ [cytosol] + phosphate [cytosol] + 3alpha-hydroxy-5beta-androstan-17-one 3-glucosiduronic acid [extracellular space]. glucuronidated compound transport, encoded by ABCC1. for MDR transport NJ
- 1-alkyl 2-lysoglycerol 3-phosphocholine [extracellular space] <-> 1-alkyl 2-lysoglycerol 3-phosphocholine [cytosol]. 1-alkyl 2-acylglycerol 3-phosphocholine transport (EC 4.1.1.21), no gene assigned. PMID 2004782, 2253271, 8106516.
- aldosterone [cytosol] <-> aldosterone [extracellular space]. aldosterone transport, no gene assigned. specific mechanism not known NJ
- H2O [cytosol] + ATP [cytosol] + androsterone 3-glucosiduronic acid [cytosol] -> ADP [cytosol] + H+ [cytosol] + phosphate [cytosol] + androsterone 3-glucosiduronic acid [extracellular space]. glucuronidated compound transport, encoded by ABCC1. for MDR transport mechanism NJ
- androsterone [extracellular space] <-> androsterone [cytosol]. androsterone transport, no gene assigned. PMID 12770731. specific mechanism not known, proton dependence for trans-mit transport has been suggested, however directionality and stoichiometry has not yet been elucidated. see PMID: 12770731 and others NJ
- antipyrine [extracellular space] <-> antipyrine [cytosol]. xenobiotic transport, no gene assigned. unknown mechanism, related cyp P450 metabolism reactions NJ
- alpha-pinene oxide [extracellular space] <-> alpha-pinene oxide [cytosol]. xenobiotic transport, no gene assigned. unknown mechanism, xenobiotic transport (original and metabolized) NJ
- (+)-alpha-pinene [extracellular space] <-> (+)-alpha-pinene [cytosol]. xenobiotic transport, no gene assigned. unknown mechanism, xenobiotic transport (original and metabolized) NJ
- (20S)-20-hydroxypregn-4-en-3-one [extracellular space] <-> (20S)-20-hydroxypregn-4-en-3-one [cytosol]. hydroxyprogesterone transport, no gene assigned. unknown mechanism NJ
- Aquacob(III)alamin [extracellular space] -> Aquacob(III)alamin [cytosol]. Aquacob(III)alamin uptake, no gene assigned. PMID 14633777. IT Cobalamin is normally bound to a transcobalami (I-III). Uptake is normally via endocytoces (via lysosome). It is thought that the accobal is release from lysosome in unbounded form but references  are contradictory.
- L-arabinose [extracellular space] <-> L-arabinose [cytosol]. L-arabinoase extracellular transport, no gene assigned. PMID 12359133, 15234337, 2167807.
- L-ascorbate [extracellular space] <-> L-ascorbate [cytosol]. L-ascorbate transport via facilitated diffusion, no gene assigned. PMID 15705056, 3715892.
- Sodium [extracellular space] + L-ascorbate [extracellular space] <-> Sodium [cytosol] + L-ascorbate [cytosol]. L-ascorbate transport via proton symport, encoded by (SLC23A2) or (SLC23A1) or (SLC23A2) or (SLC23A1). PMID 10471399, 10556483, 10556521, 10631088, 15705056.
- alpha-tocotrienol [extracellular space] -> alpha-tocotrienol [cytosol]. alpha-tocotrienol (Vit. E) transport, no gene assigned.
- beta-tocopherol [extracellular space] -> beta-tocopherol [cytosol]. beta-Tocopherol (Vit. E) transport, no gene assigned.
- benzoate [extracellular space] <-> benzoate [cytosol]. benzoate transport (diffusion), no gene assigned.
- H2O [cytosol] + ATP [cytosol] + 3',5'-cyclic AMP(1-) [cytosol] -> ADP [cytosol] + H+ [cytosol] + phosphate [cytosol] + 3',5'-cyclic AMP(1-) [extracellular space]. cAMP transport (ATP-dependent), encoded by ABCC4 or ABCC5 or ABCC5 or ABCC11. PMID 11447229, 12637526, 12835412, 14507663, 15631998.
- beta-carotene [extracellular space] <-> beta-carotene [cytosol]. beta-carotene transport via diffusion, no gene assigned. PMID 1503811.
- (-)-trans-carveol [extracellular space] <-> (-)-trans-carveol [cytosol]. xenobiotic transport, no gene assigned. unknown mechanism, xenobiotic transport (original and metabolized) NJ
- Calcitroic acid (D3) [cytosol] -> Calcitroic acid (D3) [extracellular space]. Calcitroic acid transport from cytosol, no gene assigned.
- 2 H+ [extracellular space] + L-cysteinylglycine [extracellular space] -> 2 H+ [cytosol] + L-cysteinylglycine [cytosol]. Cys-Gly transport in via proton symport, encoded by SLC15A2. PMID 12905028.
- H2O [cytosol] + ATP [cytosol] + 3',5'-cyclic GMP(1-) [cytosol] -> ADP [cytosol] + H+ [cytosol] + phosphate [cytosol] + 3',5'-cyclic GMP(1-) [extracellular space]. cGMP transport (ATP-dependent), encoded by ABCC4 or ABCC5 or ABCC5 or ABCC11. PMID 11447229, 12637526, 12835412, 14507663, 15631998.
- Sodium [extracellular space] + Choline [extracellular space] <-> Sodium [cytosol] + Choline [cytosol]. choline, sodium cotransport, encoded by SLC5A7. PMID 11027560, 11068039, 12675135.
- Choline [extracellular space] <-> Choline [cytosol]. Choline uniport, encoded by (SLC22A2) or (SLC22A5) or (SLC22A2). PMID 12883891. SAB electrogenic, Na indepdendent & rev
- 2 Sodium [extracellular space] + Citrate [extracellular space] <-> 2 Sodium [cytosol] + Citrate [cytosol]. citrate transport via sodium symport, encoded by SLC13A2. PMID 8946005, 8967342.
- H+ [extracellular space] + Citrate [extracellular space] <-> H+ [cytosol] + Citrate [cytosol]. Active transport, no gene assigned. PMID 10049700, 10574970, 11389679, 11557028, 11564694, 12824232, 12930836, 14574404, 16288981, 911815.
- 4 Sodium [extracellular space] + Citrate [extracellular space] <-> 4 Sodium [cytosol] + Citrate [cytosol]. citrate transport via sodium symport, encoded by SLC13A5. PMID 12177002, 12445824.
- clupanodonic acid [extracellular space] <-> clupanodonic acid [cytosol]. fatty acid transport via diffusion, no gene assigned. PMID 11788354, 12864740.
- CO2 [extracellular space] <-> CO2 [cytosol]. CO2 transporter via diffusion, no gene assigned. tv renamed from CO2TPr to CO2t NCD
- carbon monoxide [cytosol] <-> carbon monoxide [extracellular space]. CO transporter via diffusion, no gene assigned.
- Coumarin; 2H-1-Benzopyran-2-one [extracellular space] <-> Coumarin; 2H-1-Benzopyran-2-one [cytosol]. xenobiotic transport, no gene assigned. unknown mechanism, related cyp P450 metabolism reactions NJ
- ceramide 1-phosphate(2-) [cytosol] <-> ceramide 1-phosphate(2-) [extracellular space]. crmp hs transport, no gene assigned. PMID 15585321. unknown mechanism for transport, may be vesicular/caveolar/other ... intracellular transport and extracellular export mechanisms must exist - see for example: PMID: 15585321 NJ
- cortisol [extracellular space] <-> cortisol [cytosol]. cortisol transport, no gene assigned.
- corticosterone [extracellular space] <-> corticosterone [cytosol]. corticosterone  transport, no gene assigned.
- cytosine [extracellular space] <-> cytosine [cytosol]. cytosine transport via facilated diffusion, encoded by SLC29A2. PMID 12006583, 12838422.
- chondroitin sulfate A (GalNAc4S-GlcA) proteoglycan [Golgi apparatus] -> chondroitin sulfate A (GalNAc4S-GlcA) proteoglycan [extracellular space]. chondroitin sulfate A transport, golgi to extracellular, no gene assigned.
- chondroitin sulfate B / dermatan sulfate (IdoA2S-GalNAc4S) proteoglycan [Golgi apparatus] -> chondroitin sulfate B / dermatan sulfate (IdoA2S-GalNAc4S) proteoglycan [extracellular space]. chondroitin sulfate B transport, golgi to extracellular, no gene assigned.
- chondroitin sulfate C (GalNAc6S-GlcA) proteoglycan [Golgi apparatus] -> chondroitin sulfate C (GalNAc6S-GlcA) proteoglycan [extracellular space]. chondroitin sulfate C transport, golgi to extracellular, no gene assigned.
- chondroitin sulfate D (GlcNAc6S-GlcA2S) proteoglycan [Golgi apparatus] -> chondroitin sulfate D (GlcNAc6S-GlcA2S) proteoglycan [extracellular space]. chondroitin sulfate D transport, golgi to extracellular, no gene assigned.
- chondroitin sulfate E (GalNAc4,6diS-GlcA) proteoglycan [Golgi apparatus] -> chondroitin sulfate E (GalNAc4,6diS-GlcA) proteoglycan [extracellular space]. chondroitin sulfate E transport, golgi to extracellular, no gene assigned.
- hydrogen cyanide [extracellular space] <-> hydrogen cyanide [cytosol]. Cyanide transport via diffusion (extracellular to cytosol), no gene assigned. assumed to be readily diffusible  MM
- Cytidine [extracellular space] <-> Cytidine [cytosol]. cytidine facilated transport in cytosol, encoded by (SLC29A2) or (SLC29A1). PMID 10722669, 12838422.
- Sodium [extracellular space] + Cytidine [extracellular space] -> Sodium [cytosol] + Cytidine [cytosol]. cytidine transport in via sodium symport, encoded by (SLC28A1) or (SLC28A1) or (SLC28A3). PMID 12856181.
- D-3-Amino-isobutanoate [cytosol] -> D-3-Amino-isobutanoate [extracellular space]. D-3-amino-isobutyrate transport, no gene assigned.
- 2-deoxyadenosine [extracellular space] <-> 2-deoxyadenosine [cytosol]. deoxyadenosine transport via diffusion, encoded by SLC29A2. PMID 10899995.
- diglyceride [extracellular space] <-> diglyceride [cytosol]. diacylglycerol transport (EC 2.7.1.107), no gene assigned.
- docosa-4,7,10,13,16-pentaenoic acid [extracellular space] <-> docosa-4,7,10,13,16-pentaenoic acid [cytosol]. fatty acid transport via diffusion, no gene assigned. PMID 11788354, 12864740.
- Deoxycytidine [extracellular space] <-> Deoxycytidine [cytosol]. deoxycytidine transport via diffusion, encoded by SLC29A2. PMID 10899995.
- Debrisoquine c [extracellular space] <-> Debrisoquine c [cytosol]. debrisoquine uniport, encoded by (SLC22A2) or (SLC22A2). PMID 12827517, 12883891, 9187257. electrogenic, Na indepdendent & rev NJ
- Deoxyguanosine [extracellular space] <-> Deoxyguanosine [cytosol]. deoyguanosine transport via diffusion, encoded by SLC29A2. PMID 10899995.
- dehydroascorbide(1-) [extracellular space] <-> dehydroascorbide(1-) [cytosol]. dehydroascorbate transport (uniport), encoded by (SLC2A3) or (SLC2A1) or (SLC2A4). PMID 10421229, 12750891, 15705056, 2656669, 3170580, 8504756, 9230074.
- 3beta-hydroxyandrost-5-en-17-one 3-sulfate(1-) [endoplasmic reticulum] <-> 3beta-hydroxyandrost-5-en-17-one 3-sulfate(1-) [cytosol]. dheas intracellular transport, no gene assigned. specific mechanism not known NJ
- Bicarbonate [cytosol] + 3beta-hydroxyandrost-5-en-17-one 3-sulfate(1-) [extracellular space] <-> Bicarbonate [extracellular space] + 3beta-hydroxyandrost-5-en-17-one 3-sulfate(1-) [cytosol]. dehydroepiandrosterone sulfate transport via bicarbonate countertransport, encoded by (SLCO2B1) or (SLCO1A2) or (SLCO1B3) or (SLCO1B1). PMID 12507753, 9007731, 9334206.
- 3beta-hydroxyandrost-5-en-17-one 3-sulfate(1-) [extracellular space] <-> 3beta-hydroxyandrost-5-en-17-one 3-sulfate(1-) [cytosol]. Organic anion transporter 5 Utilized transport, encoded by SLC22A10. PMID 11023036, 12739169, 12856180, 12883891, 1554704, 18021224, 4553030, 793184, 8725559, 8781017.
- 2 Bicarbonate [extracellular space] + Sodium [extracellular space] <-> 2 Bicarbonate [cytosol] + Sodium [cytosol]. bicarbonate transport (Na/HCO3 1:2 cotransport), encoded by (SLC4A5) or (SLC4A4) or (SLC4A5) or (SLC4A5) or (SLC4A5). PMID 14722772.
- Bicarbonate [cytosol] + bis(beta-glucosyluronate)bilirubin [extracellular space] <-> Bicarbonate [extracellular space] + bis(beta-glucosyluronate)bilirubin [cytosol]. bilirubin beta-diglucuronide transport via bicarbonate countertransport, encoded by SLCO1B1. PMID 10358072, 12507753, 9334206.
- H2O [cytosol] + ATP [cytosol] + bis(beta-glucosyluronate)bilirubin [cytosol] -> ADP [cytosol] + H+ [cytosol] + phosphate [cytosol] + bis(beta-glucosyluronate)bilirubin [extracellular space]. bilirubin beta-diglucuronide transport MDR, encoded by (ABCC1) or (ABCC2) or (ABCC3).
- Bicarbonate [cytosol] + bis(beta-glucosyluronate)bilirubin [extracellular space] + Reduced glutathione [cytosol] <-> Bicarbonate [extracellular space] + bis(beta-glucosyluronate)bilirubin [cytosol] + Reduced glutathione [extracellular space]. Resistance-Nodulation-Cell Division (RND) TCDB:2.A.60.1.5, encoded by SLCO1B1. PMID 11076394, 11076396, 14579113.
- bis(beta-glucosyluronate)bilirubin [extracellular space] <-> bis(beta-glucosyluronate)bilirubin [cytosol]. Organic anion transporter 5 Utilized transport, encoded by SLC22A10. PMID 11023036, 12739169, 12856180, 12883891, 1554704, 18021224, 4553030, 793184, 8725559, 8781017.
- Bicarbonate [cytosol] + Cholate [extracellular space] + Reduced glutathione [cytosol] <-> Bicarbonate [extracellular space] + Cholate [cytosol] + Reduced glutathione [extracellular space]. Resistance-Nodulation-Cell Division (RND) TCDB:2.A.60.1.14, encoded by SLCO1A2. PMID 11076394, 11076396, 14579113.
- Bicarbonate [cytosol] + Cholate [extracellular space] <-> Bicarbonate [extracellular space] + Cholate [cytosol]. cholate transport via bicarbonate countertransport, encoded by (SLCO1A2) or (SLCO1B1). PMID 12507753, 9007731, 9334206.
- H2O [cytosol] + ATP [cytosol] + Cholate [cytosol] -> ADP [cytosol] + H+ [cytosol] + phosphate [cytosol] + Cholate [extracellular space]. ABC bile acid transporter, encoded by (ABCC3) or (ABCB11) or (ABCC3) or (ABCC3). PMID 9738950, 9806540, 9813153. for bile acid secretion into bile NJ
- 2 Sodium [extracellular space] + Cholate [extracellular space] -> 2 Sodium [cytosol] + Cholate [cytosol]. cholate transport via sodium cotransport, encoded by (SLC10A1) or (SLC10A2). PMID 12851823, 7592981, 8132774, 9109432. electrogenic uptake NJ
- Bicarbonate [cytosol] + Cholate [extracellular space] + glutathionyl-leuc4 [cytosol] -> Bicarbonate [extracellular space] + Cholate [cytosol] + glutathionyl-leuc4 [extracellular space]. Resistance-Nodulation-Cell Division (RND) TCDB:2.A.60.1.14, encoded by SLCO1A2. PMID 11076394, 11076396, 14579113. Closed in the default model.
- Bicarbonate [extracellular space] + histamium [cytosol] + glutathionyl-leuc4 [extracellular space] -> Bicarbonate [cytosol] + histamium [extracellular space] + glutathionyl-leuc4 [cytosol]. Resistance-Nodulation-Cell Division (RND) TCDB:2.A.60.1.14, encoded by SLCO1A2. PMID 14579113. Closed in the default model.
- H2O [cytosol] + ATP [cytosol] + glutathionyl-leuc4 [cytosol] -> ADP [cytosol] + 2 H+ [cytosol] + phosphate [cytosol] + glutathionyl-leuc4 [extracellular space]. ATP-binding Cassette (ABC) TCDB:3.A.1.208.15, encoded by ABCC5. PMID 16858612. Closed in the default model.
- Bicarbonate [extracellular space] + Norepinephrine [cytosol] + glutathionyl-leuc4 [extracellular space] -> Bicarbonate [cytosol] + Norepinephrine [extracellular space] + glutathionyl-leuc4 [cytosol]. Resistance-Nodulation-Cell Division (RND) TCDB:2.A.60.1.14, encoded by SLCO1A2. PMID 14579113. Closed in the default model.
- Bicarbonate [cytosol] + glycocholate [extracellular space] + glutathionyl-leuc4 [cytosol] -> Bicarbonate [extracellular space] + glycocholate [cytosol] + glutathionyl-leuc4 [extracellular space]. Resistance-Nodulation-Cell Division (RND) TCDB:2.A.60.1.14, encoded by SLCO1A2. PMID 11076394, 11076396, 14579113. Closed in the default model.
- Bicarbonate [extracellular space] + serotonin(1+) [cytosol] + glutathionyl-leuc4 [extracellular space] -> Bicarbonate [cytosol] + serotonin(1+) [extracellular space] + glutathionyl-leuc4 [cytosol]. Resistance-Nodulation-Cell Division (RND) TCDB:2.A.60.1.14, encoded by SLCO1A2. PMID 14579113. Closed in the default model.
- Bicarbonate [cytosol] + chenodeoxycholate [extracellular space] + glutathionyl-leuc4 [cytosol] -> Bicarbonate [extracellular space] + chenodeoxycholate [cytosol] + glutathionyl-leuc4 [extracellular space]. Resistance-Nodulation-Cell Division (RND) TCDB:2.A.60.1.14, encoded by SLCO1A2. PMID 11076394, 11076396, 14579113. Closed in the default model.
- H2O [cytosol] + ATP [cytosol] + chenodeoxycholate [cytosol] -> ADP [cytosol] + H+ [cytosol] + phosphate [cytosol] + chenodeoxycholate [extracellular space]. ATP-binding Cassette (ABC) TCDB:3.A.1.208.2, encoded by ABCC2. PMID 14716480, 15209530, 15297262.
- 2 Sodium [extracellular space] + chenodeoxycholate [extracellular space] -> 2 Sodium [cytosol] + chenodeoxycholate [cytosol]. Glycoside-Pentoside-Hexuronide (GPH):Cation Symporter TCDB:2.A.28.1.1, encoded by SLC10A1. PMID 11076396, 11819755, 17404808, 6384004.
- Bicarbonate [cytosol] + chenodeoxycholate [extracellular space] + S-glutathionyl-2-4-dinitrobenzene [cytosol] -> Bicarbonate [extracellular space] + chenodeoxycholate [cytosol] + S-glutathionyl-2-4-dinitrobenzene [extracellular space]. Resistance-Nodulation-Cell Division (RND) TCDB:2.A.60.1.14, encoded by SLCO1A2. PMID 11076394, 11076396, 14579113. Closed in the default model.
- Bicarbonate [extracellular space] + histamium [cytosol] + S-glutathionyl-2-4-dinitrobenzene [extracellular space] -> Bicarbonate [cytosol] + histamium [extracellular space] + S-glutathionyl-2-4-dinitrobenzene [cytosol]. Resistance-Nodulation-Cell Division (RND) TCDB:2.A.60.1.14, encoded by SLCO1A2. PMID 14579113. Closed in the default model.
- H2O [cytosol] + ATP [cytosol] + S-glutathionyl-2-4-dinitrobenzene [cytosol] -> ADP [cytosol] + 2 H+ [cytosol] + phosphate [cytosol] + S-glutathionyl-2-4-dinitrobenzene [extracellular space]. ATP-binding Cassette (ABC) TCDB:3.A.1.208.15, encoded by ABCC5. PMID 16858612. Closed in the default model.
- Bicarbonate [extracellular space] + Norepinephrine [cytosol] + S-glutathionyl-2-4-dinitrobenzene [extracellular space] -> Bicarbonate [cytosol] + Norepinephrine [extracellular space] + S-glutathionyl-2-4-dinitrobenzene [cytosol]. Resistance-Nodulation-Cell Division (RND) TCDB:2.A.60.1.14, encoded by SLCO1A2. PMID 14579113. Closed in the default model.
- Bicarbonate [cytosol] + Cholate [extracellular space] + S-glutathionyl-2-4-dinitrobenzene [cytosol] -> Bicarbonate [extracellular space] + Cholate [cytosol] + S-glutathionyl-2-4-dinitrobenzene [extracellular space]. Resistance-Nodulation-Cell Division (RND) TCDB:2.A.60.1.14, encoded by SLCO1A2. PMID 11076394, 11076396, 14579113. Closed in the default model.
- Bicarbonate [extracellular space] + serotonin(1+) [cytosol] + S-glutathionyl-2-4-dinitrobenzene [extracellular space] -> Bicarbonate [cytosol] + serotonin(1+) [extracellular space] + S-glutathionyl-2-4-dinitrobenzene [cytosol]. Resistance-Nodulation-Cell Division (RND) TCDB:2.A.60.1.14, encoded by SLCO1A2. PMID 14579113. Closed in the default model.
- Bicarbonate [cytosol] + glycocholate [extracellular space] + S-glutathionyl-2-4-dinitrobenzene [cytosol] -> Bicarbonate [extracellular space] + glycocholate [cytosol] + S-glutathionyl-2-4-dinitrobenzene [extracellular space]. Resistance-Nodulation-Cell Division (RND) TCDB:2.A.60.1.14, encoded by SLCO1A2. PMID 11076394, 11076396, 14579113. Closed in the default model.
- Bicarbonate [extracellular space] + acetylcholine [cytosol] + S-glutathionyl-2-4-dinitrobenzene [extracellular space] -> Bicarbonate [cytosol] + acetylcholine [extracellular space] + S-glutathionyl-2-4-dinitrobenzene [cytosol]. Resistance-Nodulation-Cell Division (RND) TCDB:2.A.60.1.14, encoded by SLCO1A2. PMID 14579113. Closed in the default model.
- Bicarbonate [cytosol] + taurocholate [extracellular space] + S-glutathionyl-2-4-dinitrobenzene [cytosol] -> Bicarbonate [extracellular space] + taurocholate [cytosol] + S-glutathionyl-2-4-dinitrobenzene [extracellular space]. Resistance-Nodulation-Cell Division (RND) TCDB:2.A.60.1.14, encoded by SLCO1A2. PMID 11076394, 11076396, 14579113. Closed in the default model.
- Bicarbonate [extracellular space] + dopaminium(1+) [cytosol] + S-glutathionyl-2-4-dinitrobenzene [extracellular space] -> Bicarbonate [cytosol] + dopaminium(1+) [extracellular space] + S-glutathionyl-2-4-dinitrobenzene [cytosol]. Resistance-Nodulation-Cell Division (RND) TCDB:2.A.60.1.14, encoded by SLCO1A2. PMID 14579113. Closed in the default model.
- Bicarbonate [cytosol] + taurochenodeoxycholate [extracellular space] + S-glutathionyl-2-4-dinitrobenzene [cytosol] -> Bicarbonate [extracellular space] + taurochenodeoxycholate [cytosol] + S-glutathionyl-2-4-dinitrobenzene [extracellular space]. Resistance-Nodulation-Cell Division (RND) TCDB:2.A.60.1.14, encoded by SLCO1A2. PMID 11076394, 11076396, 14579113. Closed in the default model.
- Bicarbonate [cytosol] + mono(glucosyluronic acid)bilirubin(2-) [extracellular space] <-> Bicarbonate [extracellular space] + mono(glucosyluronic acid)bilirubin(2-) [cytosol]. bilirubin monoglucuronide transport via bicarbonate countertransport, encoded by (SLCO1B1) or (SLCO1B3). PMID 10358072, 12507753, 9334206.
- H2O [cytosol] + ATP [cytosol] + mono(glucosyluronic acid)bilirubin(2-) [cytosol] -> ADP [cytosol] + H+ [cytosol] + phosphate [cytosol] + mono(glucosyluronic acid)bilirubin(2-) [extracellular space]. bilirubin monoglucuronide transport MDR, encoded by ABCC1.
- Bicarbonate [cytosol] + mono(glucosyluronic acid)bilirubin(2-) [extracellular space] + Reduced glutathione [cytosol] <-> Bicarbonate [extracellular space] + mono(glucosyluronic acid)bilirubin(2-) [cytosol] + Reduced glutathione [extracellular space]. Resistance-Nodulation-Cell Division (RND) TCDB:2.A.60.1.5, encoded by SLCO1B1. PMID 11076394, 11076396, 14579113.
- mono(glucosyluronic acid)bilirubin(2-) [extracellular space] <-> mono(glucosyluronic acid)bilirubin(2-) [cytosol]. Organic anion transporter 5 Utilized transport, encoded by SLC22A10. PMID 11023036, 12739169, 12856180, 12883891, 1554704, 18021224, 4553030, 793184, 8725559, 8781017.
- Bicarbonate [cytosol] + Reduced glutathione [cytosol] + glycocholate [extracellular space] <-> Bicarbonate [extracellular space] + Reduced glutathione [extracellular space] + glycocholate [cytosol]. Resistance-Nodulation-Cell Division (RND) TCDB:2.A.60.1.14, encoded by SLCO1A2. PMID 11076394, 11076396, 14579113.
- Bicarbonate [cytosol] + glycocholate [extracellular space] <-> Bicarbonate [extracellular space] + glycocholate [cytosol]. glycocholate transport via bicarbonate countertransport, encoded by (SLCO1A2) or (SLCO1B3) or (SLCO1B1). PMID 12507753, 9007731, 9334206.
- H2O [cytosol] + ATP [cytosol] + glycocholate [cytosol] -> ADP [cytosol] + H+ [cytosol] + phosphate [cytosol] + glycocholate [extracellular space]. ABC bile acid transporter, encoded by ABCC3 or ABCB11 or ABCC3 or ABCC3 or ABCC11. PMID 9738950, 9806540, 9813153. for bile acid secretion into bile NJ
- 2 Sodium [extracellular space] + glycocholate [extracellular space] -> 2 Sodium [cytosol] + glycocholate [cytosol]. glycocholate transport via sodium cotransport, encoded by (SLC10A1) or (SLC10A2). PMID 12851823, 7592981, 8132774, 9109432. electrogenic uptake NJ
- glycocholate [extracellular space] <-> glycocholate [cytosol]. bile acid intracellular transport, no gene assigned. unknown mechanism, however bile acids need to be secreted out of the cell NJ
- glycocholate [extracellular space] + Lepidimoide [extracellular space] -> glycocholate [cytosol] + Lepidimoide [cytosol]. Na(+)/bile acid cotransporter Active transport, encoded by SLC10A1. PMID 15975683. Closed in the default model.
- Sodium [extracellular space] + glycocholate [extracellular space] -> Sodium [cytosol] + glycocholate [cytosol]. Glycoside-Pentoside-Hexuronide (GPH):Cation Symporter TCDB:2.A.28.1.1, encoded by SLC10A1. PMID 15297262.
- Bicarbonate [cytosol] + glycocholate [extracellular space] + S-glutathionyl-ethacrynic-acid [cytosol] -> Bicarbonate [extracellular space] + glycocholate [cytosol] + S-glutathionyl-ethacrynic-acid [extracellular space]. Resistance-Nodulation-Cell Division (RND) TCDB:2.A.60.1.14, encoded by SLCO1A2. PMID 11076394, 11076396, 14579113. Closed in the default model.
- Bicarbonate [extracellular space] + histamium [cytosol] + S-glutathionyl-ethacrynic-acid [extracellular space] -> Bicarbonate [cytosol] + histamium [extracellular space] + S-glutathionyl-ethacrynic-acid [cytosol]. Resistance-Nodulation-Cell Division (RND) TCDB:2.A.60.1.14, encoded by SLCO1A2. PMID 14579113. Closed in the default model.
- H2O [cytosol] + ATP [cytosol] + S-glutathionyl-ethacrynic-acid [cytosol] -> ADP [cytosol] + 2 H+ [cytosol] + phosphate [cytosol] + S-glutathionyl-ethacrynic-acid [extracellular space]. ATP-binding Cassette (ABC) TCDB:3.A.1.208.15, encoded by ABCC5. PMID 16858612. Closed in the default model.
- Bicarbonate [extracellular space] + Norepinephrine [cytosol] + S-glutathionyl-ethacrynic-acid [extracellular space] -> Bicarbonate [cytosol] + Norepinephrine [extracellular space] + S-glutathionyl-ethacrynic-acid [cytosol]. Resistance-Nodulation-Cell Division (RND) TCDB:2.A.60.1.14, encoded by SLCO1A2. PMID 14579113. Closed in the default model.
- Bicarbonate [cytosol] + Cholate [extracellular space] + S-glutathionyl-ethacrynic-acid [cytosol] -> Bicarbonate [extracellular space] + Cholate [cytosol] + S-glutathionyl-ethacrynic-acid [extracellular space]. Resistance-Nodulation-Cell Division (RND) TCDB:2.A.60.1.14, encoded by SLCO1A2. PMID 11076394, 11076396, 14579113. Closed in the default model.
- Bicarbonate [extracellular space] + serotonin(1+) [cytosol] + S-glutathionyl-ethacrynic-acid [extracellular space] -> Bicarbonate [cytosol] + serotonin(1+) [extracellular space] + S-glutathionyl-ethacrynic-acid [cytosol]. Resistance-Nodulation-Cell Division (RND) TCDB:2.A.60.1.14, encoded by SLCO1A2. PMID 14579113. Closed in the default model.
- Bicarbonate [cytosol] + chenodeoxycholate [extracellular space] + S-glutathionyl-ethacrynic-acid [cytosol] -> Bicarbonate [extracellular space] + chenodeoxycholate [cytosol] + S-glutathionyl-ethacrynic-acid [extracellular space]. Resistance-Nodulation-Cell Division (RND) TCDB:2.A.60.1.14, encoded by SLCO1A2. PMID 11076394, 11076396, 14579113. Closed in the default model.
- Bicarbonate [extracellular space] + acetylcholine [cytosol] + S-glutathionyl-ethacrynic-acid [extracellular space] -> Bicarbonate [cytosol] + acetylcholine [extracellular space] + S-glutathionyl-ethacrynic-acid [cytosol]. Resistance-Nodulation-Cell Division (RND) TCDB:2.A.60.1.14, encoded by SLCO1A2. PMID 14579113. Closed in the default model.
- Bicarbonate [cytosol] + taurocholate [extracellular space] + S-glutathionyl-ethacrynic-acid [cytosol] -> Bicarbonate [extracellular space] + taurocholate [cytosol] + S-glutathionyl-ethacrynic-acid [extracellular space]. Resistance-Nodulation-Cell Division (RND) TCDB:2.A.60.1.14, encoded by SLCO1A2. PMID 11076394, 11076396, 14579113. Closed in the default model.
- Bicarbonate [extracellular space] + dopaminium(1+) [cytosol] + S-glutathionyl-ethacrynic-acid [extracellular space] -> Bicarbonate [cytosol] + dopaminium(1+) [extracellular space] + S-glutathionyl-ethacrynic-acid [cytosol]. Resistance-Nodulation-Cell Division (RND) TCDB:2.A.60.1.14, encoded by SLCO1A2. PMID 14579113. Closed in the default model.
- Bicarbonate [cytosol] + taurochenodeoxycholate [extracellular space] + S-glutathionyl-ethacrynic-acid [cytosol] -> Bicarbonate [extracellular space] + taurochenodeoxycholate [cytosol] + S-glutathionyl-ethacrynic-acid [extracellular space]. Resistance-Nodulation-Cell Division (RND) TCDB:2.A.60.1.14, encoded by SLCO1A2. PMID 11076394, 11076396, 14579113. Closed in the default model.
- Bicarbonate [cytosol] + bilirubin(2-) [extracellular space] <-> Bicarbonate [extracellular space] + bilirubin(2-) [cytosol]. bilirubin transport via bicarbonate countertransport, encoded by SLCO1B1. PMID 10358072, 12507753, 9334206.
- Bicarbonate [cytosol] + bilirubin(2-) [extracellular space] + Reduced glutathione [cytosol] <-> Bicarbonate [extracellular space] + bilirubin(2-) [cytosol] + Reduced glutathione [extracellular space]. Resistance-Nodulation-Cell Division (RND) TCDB:2.A.60.1.14, encoded by SLCO1A2. PMID 11076394, 11076396, 14579113.
- Bicarbonate [cytosol] + Reduced glutathione [cytosol] + taurocholate [extracellular space] <-> Bicarbonate [extracellular space] + Reduced glutathione [extracellular space] + taurocholate [cytosol]. Resistance-Nodulation-Cell Division (RND) TCDB:2.A.60.1.14, encoded by SLCO1A2. PMID 11076394, 11076396, 14579113.
- Bicarbonate [cytosol] + Reduced glutathione [cytosol] + taurochenodeoxycholate [extracellular space] <-> Bicarbonate [extracellular space] + Reduced glutathione [extracellular space] + taurochenodeoxycholate [cytosol]. Resistance-Nodulation-Cell Division (RND) TCDB:2.A.60.1.14, encoded by SLCO1A2. PMID 11076394, 11076396, 14579113.
- Bicarbonate [cytosol] + Reduced glutathione [cytosol] + lithocholate [extracellular space] <-> Bicarbonate [extracellular space] + Reduced glutathione [extracellular space] + lithocholate [cytosol]. Resistance-Nodulation-Cell Division (RND) TCDB:2.A.60.1.14, encoded by SLCO1A2. PMID 11076394, 11076396, 14579113.